SRR9205875.asm1 (Gibbons-Lab/2021_microbiome_course_data): Secondary transporters
Organism: an organism or community that the file does not name
7 reactions and 6 genes.
The model file names no subsystems; reactions are grouped by the subsystem or pathway that their identifiers have in BiGG, VMH, KEGG or MetaCyc, so a group may be only a fragment of its pathway.

1. CAt6
   Calcium [cytosol] + Sodium [extracellular space] <-> Calcium [extracellular space] + Sodium [cytosol]
   Genes: k141_214_8

2. CELBt2
   Cellobiose [extracellular space] + H+ [extracellular space] -> Cellobiose [cytosol] + H+ [cytosol]
   Genes: k141_425_2

3. GALt2_3
   Beta D-Galactose [extracellular space] + H+ [extracellular space] -> Beta D-Galactose [cytosol] + H+ [cytosol]
   Genes: k141_425_2

4. GLCAt2
   Alpha D-glucose [extracellular space] + H+ [extracellular space] -> Alpha D-glucose [cytosol] + H+ [cytosol]
   Genes: k141_425_2

5. NAt6
   H+ [extracellular space] + Sodium [extracellular space] -> H+ [cytosol] + Sodium [cytosol]
   Genes: k141_1337_24 or k141_386_105

6. D sorbitol transport in via proton symport
   H+ [extracellular space] + D-Sorbitol [extracellular space] -> H+ [cytosol] + D-Sorbitol [cytosol]
   Genes: k141_258_11 or k141_425_2

7. Major Facilitator(MFS) TCDB:2.A.1.14.6
   Sodium [extracellular space] + Phosphate [extracellular space] -> Sodium [cytosol] + Phosphate [cytosol]
   Genes: k141_1270_42